# Cardiolipin Biosynthesis CL(14:0/20:1(11Z)/20:4(5Z,8Z,11Z,14Z)/22:0) (SMP0096950, PW097973)

Organism: Drosophila melanogaster
Category: Metabolite Pathway / Metabolic

## Summary
Cardiolipin (CL) is an important component of the inner mitochondrial membrane where it constitutes about 20% of the total lipid composition. It is essential for the optimal function of numerous enzymes that are involved in mitochondrial energy metabolism (Wikipedia). Cardiolipin biosynthesis occurs mainly in the mitochondria, but there also exists an alternative synthesis route for CDP-diacylglycerol that takes place in the endoplasmic reticulum. This second route may supplement this pathway. All membrane-localized enzymes are coloured dark green in the image. First, dihydroxyacetone phosphate (or glycerone phosphate) from glycolysis is used by the cytosolic enzyme glycerol-3-phosphate dehydrogenase [NAD(+)] to synthesize sn-glycerol 3-phosphate. Second, the mitochondrial outer membrane enzyme glycerol-3-phosphate acyltransferase esterifies an acyl-group to the sn-1 position of sn-glycerol 3-phosphate to form 1-acyl-sn-glycerol 3-phosphate (lysophosphatidic acid or LPA). Third, the enzyme 1-acyl-sn-glycerol-3-phosphate acyltransferase converts LPA into phosphatidic acid (PA or 1,2-diacyl-sn-glycerol 3-phosphate) by esterifying an acyl-group to the sn-2 position of the glycerol backbone. PA is then transferred to the inner mitochondrial membrane to continue cardiolipin synthesis. Fourth, magnesium-dependent phosphatidate cytidylyltransferase catalyzes the conversion of PA into CDP-diacylglycerol. Fifth, CDP-diacylglycerol--glycerol-3-phosphate 3-phosphatidyltransferase synthesizes phosphatidylglycerophosphate (PGP). Sixth, phosphatidylglycerophosphatase and protein-tyrosine phosphatase dephosphorylates PGP to form phosphatidylglycerol (PG). Last, cardiolipin synthase catalyzes the synthesis of cardiolipin by transferring a phosphatidyl group from a second CDP-diacylglycerol to PG. It requires a divalent metal cation cofactor.

## Proteins
Phosphatidate cytidylyltransferase (CdsA-RA, B6IDT4); BcDNA.GH07066 (mino, Q9Y137); 1-acyl-sn-glycerol-3-phosphate acyltransferase (Agpat1, Q9VYJ4); Glycerol-3-phosphate dehydrogenase [NAD(+)], cytoplasmic (Gpdh, Q9VML0); CDP-diacylglycerol--glycerol-3-phosphate 3-phosphatidyltransferase (PL D, Q9VE36); Phosphatidylglycerophosphatase and protein-tyrosine phosphatase 1 (PTPMT1, Q9VCI6); Probable cardiolipin synthase (CMP-forming) (CLS, Q9VBN4)

## Metabolites
CDP-DG(14:0/20:1(11Z)); CDP-DG(20:4(5Z,8Z,11Z,14Z)/22:0); CL(14:0/20:1(11Z)/20:4(5Z,8Z,11Z,14Z)/22:0); Coenzyme A; Cytidine monophosphate; Cytidine triphosphate; Dihydroxyacetone phosphate; Glycerol 3-phosphate; Gondoyl-CoA; Hydrogen Ion; LPA(14:0/0:0); NAD; NADH; PA(14:0/20:1(11Z)); PG(14:0/20:1(11Z)); PGP(14:0/20:1(11Z)); Phosphate; Pyrophosphate; Tetradecanoyl-CoA; Water

## Reactions and transport
1. NADH + Dihydroxyacetone phosphate + Hydrogen Ion => NAD + Glycerol 3-phosphate; enzyme: Glycerol-3-phosphate dehydrogenase [NAD(+)], cytoplasmic (Gpdh)
2. Tetradecanoyl-CoA + Glycerol 3-phosphate => Coenzyme A + LPA(14:0/0:0); enzyme: BcDNA.GH07066 (mino)
3. Gondoyl-CoA + LPA(14:0/0:0) => Coenzyme A + PA(14:0/20:1(11Z)); enzyme: 1-acyl-sn-glycerol-3-phosphate acyltransferase (Agpat1)
4. Transport: PA(14:0/20:1(11Z)) [Mitochondrial Outer Membrane] => PA(14:0/20:1(11Z)) [Mitochondrial Inner Membrane]
5. Cytidine triphosphate + PA(14:0/20:1(11Z)) => CDP-DG(14:0/20:1(11Z)) + Pyrophosphate; enzyme: Phosphatidate cytidylyltransferase (CdsA-RA); EC 2.7.7.41
6. CDP-DG(14:0/20:1(11Z)) + Glycerol 3-phosphate => Cytidine monophosphate + PGP(14:0/20:1(11Z)); enzyme: CDP-diacylglycerol--glycerol-3-phosphate 3-phosphatidyltransferase (PL D); EC 2.7.8.5
7. Water + PGP(14:0/20:1(11Z)) => Phosphate + PG(14:0/20:1(11Z)); enzyme: Phosphatidylglycerophosphatase and protein-tyrosine phosphatase 1 (PTPMT1)
8. CDP-DG(20:4(5Z,8Z,11Z,14Z)/22:0) + PG(14:0/20:1(11Z)) => Cytidine monophosphate + CL(14:0/20:1(11Z)/20:4(5Z,8Z,11Z,14Z)/22:0); enzyme: Probable cardiolipin synthase (CMP-forming) (CLS)

## Linked pathways
Glycolysis via Dihydroxyacetone phosphate

## References
PMID 21676256, PMID 22409430, PMID 21985965, PMID 10731132, PMID 12537568, PMID 12537572